Path2Models BMID000000140546: Starch and sucrose metabolism
Organism: Desulfobacca acetoxidans (strain ATCC 700848 / DSM 11109 / ASRB2)
20 reactions and 27 genes.
The model assigns no subsystems; reactions are grouped by the KEGG pathway of their KEGG reaction, so a group may be only a fragment of its pathway. Arrows are two-way because the pipeline did not curate directions.

1. alpha-D-Glucose 6-phosphate ketol-isomerase, EC 5.3.1.9
   beta-D-fructofuranose 6-phosphate(2-) <-> alpha-D-glucose 6-phosphate(2-)  (intracellular)
   Genes: Desac_0328 or MetaCyc_GHK9_330_MONOMER
   KEGG R02740

2. ATP:alpha-D-glucose 6-phosphotransferase, EC 2.7.1.1, 2.7.1.2
   H(+) + alpha-D-glucose 6-phosphate(2-) + ADP <-> ATP + alpha-D-glucose  (intracellular)
   Genes: Desac_1053
   KEGG R01786

3. maltose glucohydrolase, EC 3.2.1.20
   maltose + H2O <-> 2 alpha-D-glucose  (intracellular)
   Genes: Desac_0402
   KEGG R00028, R06084

4. alpha-D-Glucose 6-phosphate phosphohydrolase, EC 3.1.3.9
   H2O + alpha-D-glucose 6-phosphate(2-) <-> phosphate + alpha-D-glucose  (intracellular)
   Genes: Desac_1053
   KEGG R01788

5. alpha-D-Glucose 1-phosphate 1,6-phosphomutase, EC 5.4.2.10, 5.4.2.2, 5.4.2.5, 5.4.2.6, 5.4.2.8
   alpha-D-glucose 6-phosphate(2-) <-> alpha-D-glucose 1-phosphate(2-)  (intracellular)
   Genes: MetaCyc_GHK9_1415_MONOMER
   KEGG R00959

6. UTP:alpha-D-glucose-1-phosphate uridylyltransferase, EC 2.7.7.9
   H(+) + diphosphate(3-) + UDP-D-glucose(2-) <-> H(+) + UTP (3-) + alpha-D-glucose 1-phosphate(2-)  (intracellular)
   Genes: Desac_2149
   KEGG R00289

7. UDP-glucose glucophosphohydrolase, EC 3.6.1.45, 3.6.1.8, 3.6.1.9
   H2O + UDP-D-glucose(2-) <-> 2 H(+) + UMP(2-) + alpha-D-glucose 1-phosphate(2-)  (intracellular)
   Genes: Desac_2617
   KEGG R00287

8. ATP:alpha-D-glucose-1-phosphate adenylyltransferase, EC 2.7.7.27
   H(+) + ATP + alpha-D-glucose 1-phosphate(2-) <-> diphosphate(3-) + ADP-D-glucose  (intracellular)
   Genes: Desac_1589 or MetaCyc_GHK9_1617_MONOMER
   KEGG R00948

9. ADP-glucose:1,4-alpha-D-glucan 4-alpha-D-glucosyltransferase, EC 2.4.1.21
   linear maltodextrin + ADP <-> ADP-D-glucose + linear maltodextrin  (intracellular)
   Genes: Desac_1107 or Desac_2412
   KEGG R02421, R06049

10. 1,4-alpha-D-Glucan:1,4-alpha-D-glucan 6-alpha-D-(1,4-alpha-D-glucano)-transferase, EC 2.4.1.18
   linear maltodextrin <-> starch  (intracellular)
   Genes: Desac_2709
   KEGG R02110, R06186

11. 1,4-alpha-D-Glucan:orthophosphate alpha-D-glucosyltransferase, EC 2.4.1.1
   linear maltodextrin + alpha-D-glucose 1-phosphate(2-) <-> starch + phosphate  (intracellular)
   Genes: Desac_2906
   KEGG R02111, R06185

12. R09995
   alpha,alpha-trehalose <-> starch  (intracellular)
   Genes: Desac_0214 or Desac_0216
   KEGG R09995

13. 1,4-alpha-D-Glucan:1,4-alpha-D-glucan 4-alpha-D-glycosyltransferase, EC 2.4.1.25
   maltose <-> D-glucopyranose + linear maltodextrin  (intracellular)
   Genes: Desac_0402
   KEGG R05196, R06069

14. ADP-glucose: D-glucose 1-alpha-D-glucosyltransferase, EC 2.4.1.245
   H(+) + alpha,alpha-trehalose + ADP <-> D-glucopyranose + ADP-D-glucose  (intracellular)
   Genes: Desac_0491 or Desac_2074
   KEGG R08946

15. UDP-glucuronate 4-epimerase, EC 5.1.3.6
   UDP-alpha-D-galacturonate <-> UDP-alpha-D-glucuronate(3-)  (intracellular)
   Genes: Desac_0239
   KEGG R01385

16. UDP-glucose:NAD+ 6-oxidoreductase, EC 1.1.1.22
   H2O + UDP-D-glucose(2-) + 2 NAD(+) <-> 3 H(+) + 2 NADH(2-) + UDP-alpha-D-glucuronate(3-)  (intracellular)
   Genes: Desac_0097 or Desac_0099 or MetaCyc_GHK9_98_MONOMER or MetaCyc_GHK9_100_MONOMER or MetaCyc_GHK9_240_MONOMER
   KEGG R00286

17. UDP-D-glucuronate carboxy-lyase (UDP-D-xylose-forming), EC 4.1.1.35
   H(+) + UDP-alpha-D-glucuronate(3-) <-> CO(2) + UDP-alpha-D-xylose  (intracellular)
   Genes: MetaCyc_GHK9_43_MONOMER
   KEGG R01384

18. beta-D-Glucose 1-phosphate 1,6-phosphomutase, EC 5.4.2.6
   beta-D-glucose 1-phosphate(2-) <-> beta-D-glucose 6-phosphate(2-)  (intracellular)
   KEGG R02728

19. 1,4-(1,3;1,4)-beta-D-Glucan 4-glucanohydrolase, EC 3.2.1.4, 3.2.1.91
   H2O + Cellulose <-> cellobiose + Cellulose  (intracellular)
   Genes: Desac_0399 or Desac_1117
   KEGG R02886

20. UDP-glucose:glycogen 4-alpha-D-glucosyltransferase, EC 2.4.1.12
   UDP + Cellulose <-> UDP-D-glucose(2-) + Cellulose  (intracellular)
   Genes: Desac_0185
   KEGG R02889, R06023